# Fructose and mannose metabolism - Corynebacterium pseudotuberculosis CS_10
KEGG pathway cpsu00051
Organism: Corynebacterium pseudotuberculosis CS_10 (Prokaryotes > Bacteria > Actinomycetota > Corynebacterium)
Projected from a reference pathway through KEGG orthologs, so not all of it need apply to this organism.
Class: Metabolism > Carbohydrate metabolism

## GDP-Man biosynthesis, Fru-6P => GDP-Man (module M01000, complete in this genome)
1) D-Fructose 6-phosphate <=> D-Mannose 6-phosphate. D-Mannose 6-phosphate <=> D-Fructose 6-phosphate (R00772, EC 5.3.1.8). Catalysed by mannose-6-phosphate isomerase: CPTB_00475.
2) D-Mannose 6-phosphate <=> D-Mannose 1-phosphate (R01818, EC 5.4.2.8). Catalysed by phosphomannomutase: CPTB_00478, CPTB_00516, CPTB_00839.
3) D-Mannose 1-phosphate => GDP-mannose. GTP + D-Mannose 1-phosphate <=> Diphosphate + GDP-mannose (R00885, EC 2.7.7.13). Catalysed by mannose-1-phosphate guanylyltransferase: CPTB_00482.

## Further reactions
- D-Fructose 6-phosphate => D-Fructose 1,6-bisphosphate. ATP + D-Fructose 6-phosphate <=> ADP + D-Fructose 1,6-bisphosphate (R00756, EC 2.7.1.11). Catalysed by ATP-dependent phosphofructokinase / diphosphate-dependent phosphofructokinase: CPTB_00094.
- D-Fructose 1,6-bisphosphate => D-Fructose 6-phosphate. D-Fructose 1,6-bisphosphate + H2O <=> D-Fructose 6-phosphate + Orthophosphate (R00762, EC 3.1.3.11). Catalysed by fructose-1,6-bisphosphatase II: CPTB_00240.
- D-Fructose 6-phosphate <=> D-Fructose 1,6-bisphosphate. Diphosphate + D-Fructose 6-phosphate <=> Orthophosphate + D-Fructose 1,6-bisphosphate (R00764, EC 2.7.1.90). Catalysed by ATP-dependent phosphofructokinase / diphosphate-dependent phosphofructokinase: CPTB_00094.
- D-Fructose 1,6-bisphosphate <=> D-Glyceraldehyde 3-phosphate. D-Fructose 1,6-bisphosphate <=> Glycerone phosphate + D-Glyceraldehyde 3-phosphate (R01068, EC 4.1.2.13). Catalysed by fructose-bisphosphate aldolase, class II: CPTB_01285.
- D-Glyceraldehyde 3-phosphate <=> Glycerone phosphate (R01015, EC 5.3.1.1). Catalysed by triosephosphate isomerase (TIM): CPTB_02085.
- D-Fructose 1-phosphate <=> Glycerone phosphate + D-Glyceraldehyde (R02568, EC 4.1.2.13). Catalysed by fructose-bisphosphate aldolase, class II: CPTB_01285.
- D-Fructose 1-phosphate => D-Fructose 1,6-bisphosphate. ATP + D-Fructose 1-phosphate <=> ADP + D-Fructose 1,6-bisphosphate (R13203, EC 2.7.1.56). Catalysed by 1-phosphofructokinase: CPTB_01952.
- D-Fructose => D-Fructose 1-phosphate. Protein N(pi)-phospho-L-histidine + D-Fructose <=> Protein histidine + D-Fructose 1-phosphate (R03232, EC 2.7.1.202). Catalysed by fructose PTS system EIIBC or EIIC component: CPTB_01951.
- D-Mannose => D-Mannose 6-phosphate. Protein N(pi)-phospho-L-histidine + D-Mannose <=> Protein histidine + D-Mannose 6-phosphate (R02630, EC 2.7.1.191). Catalysed by mannose PTS system EIIBCA component: CPTB_01860.
- D-Allose 6-phosphate <=> D-Allulose 6-phosphate (R09030, EC 5.3.1.6). Catalysed by ribose 5-phosphate isomerase B: CPTB_01555.

## Modules complete in this genome
- GDP-Man biosynthesis, Fru-6P => GDP-Man (M01000)
